model_r8 (LabFisUFV/lista-GEM): Sulfur metabolism
Organism: an organism or community that the file does not name
12 reactions and 21 genes.
The model file names no subsystems; reactions are grouped by the subsystem or pathway that their identifiers have in BiGG, VMH, KEGG or MetaCyc, so a group may be only a fragment of its pathway.

1. O-acetylhomoserine (thiol)-lyase (r_0812), EC 2.5.1.47, 2.5.1.49
   methanethiol + O-acetyl-L-homoserine => acetate + H+ + L-methionine  (cytoplasm)
   Genes: ODQ74956.1
   Note: Included by getModelFromHomology

2. sulfate adenylyltransferase (r_1025), EC 2.7.7.4
   ATP + H+ + sulphate => 5'-adenylyl sulfate + diphosphate  (cytoplasm)
   Genes: ODQ75936.1 or ODQ75937.1
   Note: Included by getModelFromHomology

3. adenylyl-sulfate kinase (r_0154), EC 2.7.1.25
   5'-adenylyl sulfate + ATP => 3'-phospho-5'-adenylyl sulfate + ADP + H+  (cytoplasm)
   Genes: ODQ75936.1 or ODQ75937.1
   Note: Included by getModelFromHomology

4. 3'-Phospho-5'-adenylyl sulfate 3'-phosphohydrolase (y300064), EC 3.1.3.7
   3'-phospho-5'-adenylyl sulfate + H2O => 5'-adenylyl sulfate + phosphate  (cytoplasm)
   Genes: ODQ76681.1
   Note: Included by getModelFromHomology

5. phosphoadenylyl-sulfate reductase (thioredoxin) (r_0883), EC 1.8.4.8
   3'-phospho-5'-adenylyl sulfate + TRX1 => adenosine 3',5'-bismonophosphate + 2 H+ + sulphite + TRX1 disulphide  (cytoplasm)
   Genes: ODQ73640.1 and ODQ75938.1
   Note: Identified from homology to Yarrowia lipolytica

6. 3',5'-bisphosphate nucleotidase (r_0032), EC 3.1.3.7
   adenosine 3',5'-bismonophosphate + H2O => AMP + phosphate  (cytoplasm)
   Genes: ODQ76681.1
   Note: Included by getModelFromHomology

7. sulfite reductase (NADPH2) (r_1027), EC 1.8.1.2
   5 H+ + 3 NADPH + sulphite => 3 H2O + hydrogen sulfide + 3 NADP(+)  (cytoplasm)
   Genes: ODQ75728.1 and ODQ73223.1
   Note: Identified from homology to Yarrowia lipolytica

8. cysteine synthase (r_0312), EC 2.5.1.47, 2.5.1.49
   hydrogen sulfide + O-acetyl-L-serine => acetate + H+ + L-cysteine  (cytoplasm)
   Genes: ODQ74956.1
   Note: Included by getModelFromHomology

9. cystathionine gamma-synthase (r_0311), EC 2.5.1.48
   L-cysteine + O-acetyl-L-homoserine => acetate + H+ + L-cystathionine  (cytoplasm)
   Genes: ODQ73735.1
   Note: Included by getModelFromHomology

10. O-acetylhomoserine (thiol)-lyase (r_0813), EC 2.5.1.47, 2.5.1.49
   hydrogen sulfide + O-acetyl-L-homoserine => acetate + H+ + L-homocysteine  (cytoplasm)
   Genes: ODQ74956.1
   Note: Included by getModelFromHomology

11. ubiquinol:ferricytochrome c reductase (r_0439), EC 1.10.2.2
   1.266 H+ [mitochondrion] + ubiquinol-6 [mitochondrion] + 2 ferricytochrome c [mitochondrion] => 2.532 H+ [cytoplasm] + ubiquinone-6 [mitochondrion] + 2 ferrocytochrome c [mitochondrion]
   Note: Modeling reaction required for intercellular transport, gene unknown

12. ferrocytochrome-c:oxygen oxidoreductase (r_0438), EC 1.9.3.1
   1.266 H+ [mitochondrion] + 0.25 oxygen [mitochondrion] + ferrocytochrome c [mitochondrion] => 0.633 H+ [cytoplasm] + 0.5 H2O [mitochondrion] + ferricytochrome c [mitochondrion]
   Genes: COX1 and COX2 and COX3 and ODQ74759.1 and ODQ70822.1 and ODQ70686.1 and ODQ76524.1 and ODQ72066.1 and ODQ72502.1 and ODQ72181.1 and ODQ75139.1 and ODQ72116.1
   Note: Identified from homology, manual curation